One subsystem of Lactobacillus reuteri strain 480_44 (Tjmoutinho/Lactobacillus), a genome-scale metabolic model of Limosilactobacillus reuteri: 9 reactions and 8 genes.
The model file names no subsystems; reactions are grouped by the subsystem or pathway that their identifiers have in BiGG, VMH, KEGG or MetaCyc, so a group may be only a fragment of its pathway.

- ATP + Mevalonic acid <=> ADP + H+ + 5-phosphomevalonate in the cytosol. ATP:(R)-mevalonate 5-phosphotransferase (EC 2.7.1.36), encoded by 1598_._259_._peg_._2182 or 1598_._259_._peg_._2175.
- ATP + H+ + 5-phosphomevalonate <=> ADP + 5-diphosphomevalonate in the cytosol. ATP:(R)-5-phosphomevalonate phosphotransferase (EC 2.7.4.2), encoded by 1598_._259_._peg_._2180.
- ATP + 5-diphosphomevalonate => ADP + Phosphate + CO2 + Isopentenyldiphosphate in the cytosol. ATP:(R)-5-diphosphomevalonate carboxy-lyase (adding ATP; isopentenyl-diphosphate-forming) (EC 4.1.1.33), encoded by 1598_._259_._peg_._2181.
- Isopentenyldiphosphate <=> DMAPP in the cytosol. Isopentenyl-diphosphate delta3-delta2-isomerase (EC 5.3.3.2), encoded by 1598_._259_._peg_._2179.
- Isopentenyldiphosphate + DMAPP => PPi + H+ + Geranyldiphosphate in the cytosol. Dimethylallyl-diphosphate:isopentenyl-diphosphate (EC 2.5.1.1), encoded by 1598_._259_._peg_._2207.
- Isopentenyldiphosphate + Geranyldiphosphate => PPi + H+ + Farnesyldiphosphate in the cytosol. Geranyl-diphosphate:isopentenyl-diphosphate geranyltrans-transferase (EC 2.5.1.10), encoded by 1598_._259_._peg_._2207 or 1598_._259_._peg_._2207.
- 8 Isopentenyldiphosphate + Farnesyldiphosphate <=> 8 PPi + 8 H+ + Bactoprenyl diphosphate in the cytosol. Undecaprenyl diphosphate synthase (EC 2.5.1.31), encoded by 1598_._259_._peg_._1810.
- 3 Isopentenyldiphosphate + Farnesyldiphosphate => 3 PPi + 3 H+ + all-trans-Hexaprenyl diphosphate in the cytosol. (2E,6E)-farnesyl-diphosphate:isopentenyl-diphosphate farnesyltranstransferase (adding 3 isopentenyl units) (EC 2.5.1.83), no gene assigned.
- 2 NAD + CoA + Mevalonic acid <=> 2 NADH + 2 H+ + HMG-CoA in the cytosol. (R)-Mevalonate:NAD+ oxidoreductase (CoA-acetylating) (EC 1.1.1.88), encoded by 1598_._259_._peg_._854.

Subsystem: Terpenoid backbone biosynthesis